Isoquinoline alkaloid biosynthesis in Zygosaccharomyces rouxii (strain ATCC 2623 / CBS 732 / NBRC 1130 / NCYC 568 / NRRL Y-229)
Subsystem of Path2Models BMID000000140682, a genome-scale metabolic model of Zygosaccharomyces rouxii (strain ATCC 2623 / CBS 732 / NBRC 1130 / NCYC 568 / NRRL Y-229). It holds 3 reactions and 6 genes.
The model assigns no subsystems; reactions are grouped by the KEGG pathway of their KEGG reaction, so a group may be only a fragment of its pathway. Arrows are two-way because the pipeline did not curate directions.

1. L-tyrosine:2-oxoglutarate aminotransferase (MNXR32524_i), EC 2.6.1.1, 2.6.1.5, 2.6.1.57, 2.6.1.9
   2-oxoglutarate + L-tyrosine zwitterion ⇌ 3-(4-hydroxyphenyl)pyruvate + L-glutamate  (intracellular)
   Genes: ZYRO0C06028g or ZYRO0B09350g or ZYRO0G03278g or ZYRO0A01672g or ZYRO0G05346g
   KEGG R00734

2. L-Tyrosine:oxygen oxidoreductase (deaminating) (MNXR14134_i), EC 1.4.3.2
   H(+) + H2O + dioxygen + L-tyrosine zwitterion ⇌ H(+) + NH4(+) + 3-(4-hydroxyphenyl)pyruvate + hydrogen peroxide  (intracellular)
   Genes: ZYRO0A01672g or ZYRO0B09350g or ZYRO0C06028g or ZYRO0G03278g or ZYRO0G05346g
   KEGG R00729

3. 4-(2-Aminoethyl)-1,2-benzenediol:oxygen oxidoreductase(deaminating)(flavin-containing) (MNXR222_i), EC 1.4.3.21, 1.4.3.4, 1.4.3.6, 1.4.9.2
   H2O + dopamine + dioxygen ⇌ 3,4-dihydroxyphenylacetaldehyde + NH4(+) + hydrogen peroxide  (intracellular)
   Genes: ZYRO0B02112g
   KEGG R04300